AGORA2 Enterococcus faecalis T5: Vitamin B12 metabolism
Organism: Enterococcus faecalis T5
11 reactions and 1 gene.

1. Cobinamide adenyltransferase (CBIAT), EC 2.5.1.17
   ATP + Cobinamide + H+ <=> Adenosyl cobinamide + triphosphate(5-)  (cytosol)

2. Adenosyl cobinamide kinase (ADOCBIK), EC 2.7.1.156
   Adenosyl cobinamide + ATP => Adenosyl cobinamide phosphate + ADP + H+  (cytosol)

3. Adenosyl cobinamide phosphate guanyltransferase (ACBIPGT), EC 2.7.1.156
   Adenosyl cobinamide phosphate + GTP + H+ => Adenosine-GDP-cobinamide + Diphosphate  (cytosol)

4. Adenosylcobalamin 5-phosphate synthase (ADOCBLS), EC 3.1.3.73
   Adenosine-GDP-cobinamide + N1-(alpha-D-ribosyl)-5,6-dimethylbenzimidazole => Adenosylcobalamin + GMP + H+  (cytosol)

5. Oxygen Independent coproporphyrinogen-III oxidase (CPPPGO2), EC 1.3.99.22
   2 S-Adenosyl-L-methionine + Coproporphyrinogen III => 2 CO2 + 2 5-Deoxyadenosine + 2 L-methionine + Protoporphyrinogen IX  (cytosol)

6. protoporphyrinogen oxidase (anaerobic) (PPPGO3), EC 1.3.3.4
   3 Fumarate + Protoporphyrinogen IX => Protoporphyrin + 3 Succinate  (cytosol)

7. cob(I)yrinic acid a,c-diamide adenosyltransferase (CYRDAAT), EC 2.5.1.17
   ATP + Cob(I)yrinate a,c diamide + H+ => Adenosyl cobyrinate diamide + triphosphate(5-)  (cytosol)
   Genes: 1169293.3.1612_31.peg

8. alpha-ribazole 5-phosphate phosphatase (RZ5PP), EC 3.1.3.-
   N1-(5-Phospho-alpha-D-ribosyl)-5,6-dimethylbenzimidazole + H2O => phosphate + N1-(alpha-D-ribosyl)-5,6-dimethylbenzimidazole  (cytosol)

9. uroporphyrinogen methyltransferase (UPP3MT), EC 2.1.1.107
   2 S-Adenosyl-L-methionine + Uroporphyrinogen III => 2 S-Adenosyl-L-homocysteine + dihydrosirohydrochlorin + H+  (cytosol)

10. sirohydrochlorin dehydrogenase (NAD) (SHCHD2), EC 1.3.1.76, 2.1.1.107
   dihydrosirohydrochlorin + NAD+ => H+ + NADH + sirohydrochlorin  (cytosol)

11. sirohydrochlorin ferrochelatase (SHCHF), EC 2.1.1.107, 1.3.1.76, 4.99.1.4
   Fe2+ + sirohydrochlorin => 3 H+ + Siroheme  (cytosol)